Ascorbate and aldarate metabolism - Klebsiella pneumoniae JM45
KEGG pathway kpj00053
Organism: Klebsiella pneumoniae JM45 (Prokaryotes > Bacteria > Enterobacteria > Klebsiella)
The steps and any description are KEGG's general ones. This genome's genes are matched to them by orthology.
Class: Metabolism > Carbohydrate metabolism

Ascorbate degradation, ascorbate => D-xylulose-5P (module M00550, complete in this genome)
1. Ascorbate => L-Ascorbate 6-phosphate. Protein N(pi)-phospho-L-histidine + Ascorbate <=> Protein histidine + L-Ascorbate 6-phosphate (R07671, EC 2.7.1.194). Catalysed by ascorbate PTS system EIIA or EIIAB component: N559_4058, N559_4706, N559_5082; ascorbate PTS system EIIB component: N559_2555, N559_4059, N559_4707, N559_5086; ascorbate PTS system EIIC component: N559_2556, N559_4060, N559_4708, N559_5085.
2. L-Ascorbate 6-phosphate => 3-Dehydro-L-gulonate 6-phosphate. L-Ascorbate 6-phosphate + H2O <=> 3-Dehydro-L-gulonate 6-phosphate (R07677, EC 3.1.1.-). Catalysed by L-ascorbate 6-phosphate lactonase: N559_4709.
3. 3-Dehydro-L-gulonate 6-phosphate => L-Xylulose 5-phosphate. 3-Dehydro-L-gulonate 6-phosphate + H+ <=> L-Xylulose 5-phosphate + CO2 (R07125, EC 4.1.1.85). Catalysed by 3-dehydro-L-gulonate-6-phosphate decarboxylase: N559_4705.
4. L-Xylulose 5-phosphate => L-Ribulose 5-phosphate. L-Ribulose 5-phosphate <=> L-Xylulose 5-phosphate (R03244, EC 5.1.3.22). Catalysed by L-ribulose-5-phosphate 3-epimerase: N559_4704.
5. L-Ribulose 5-phosphate <=> D-Xylulose 5-phosphate (R05850, EC 5.1.3.4). Catalysed by L-ribulose-5-phosphate 4-epimerase: N559_4703.

UDP-GlcA/GalA biosynthesis, UDP-Glc => UDP-GlcA => UDP-GalA (module M00999, complete in this genome)
1. UDP-glucose => UDP-glucuronate. UDP-glucose + H2O + 2 NAD+ <=> UDP-glucuronate + 2 NADH + 2 H+ (R00286, EC 1.1.1.22). Catalysed by UDPglucose 6-dehydrogenase: N559_1764.
2. UDP-glucuronate <=> UDP-D-galacturonate (R01385, EC 5.1.3.6). Catalysed by UDP-glucuronate 4-epimerase: N559_1766.

Further reactions
* D-Glucarate <=> 5-Dehydro-4-deoxy-D-glucarate. D-Glucarate <=> 5-Dehydro-4-deoxy-D-glucarate + H2O (R02752, EC 4.2.1.40). Catalysed by glucarate dehydratase: N559_1100.
* 5-Dehydro-4-deoxy-D-glucarate <=> 2-Hydroxy-3-oxopropanoate + Pyruvate. 5-Dehydro-4-deoxy-D-glucarate <=> Pyruvate + 2-Hydroxy-3-oxopropanoate (R02754, EC 4.1.2.20). Catalysed by 2-dehydro-3-deoxyglucarate aldolase: N559_0631.
* 2-Hydroxy-3-oxopropanoate + Pyruvate <=> 2-Dehydro-3-deoxy-D-glucarate (R03277, EC 4.1.2.20). Catalysed by 2-dehydro-3-deoxyglucarate aldolase: N559_0631.
* D-Glucarate <=> 2-Dehydro-3-deoxy-D-glucarate. D-Glucarate <=> 2-Dehydro-3-deoxy-D-glucarate + H2O (R08056, EC 4.2.1.40). Catalysed by glucarate dehydratase: N559_1100.
* L-Galactonate => D-Tagaturonate. L-Galactonate + NAD+ <=> D-Tagaturonate + NADH + H+ (R12146, EC 1.1.1.414). Catalysed by L-galactonate 5-dehydrogenase: N559_4490.
* D-Galactarate <=> 5-Dehydro-4-deoxy-D-glucarate. D-Galactarate <=> 5-Dehydro-4-deoxy-D-glucarate + H2O (R05608, EC 4.2.1.42). Catalysed by galactarate dehydratase: N559_0628.
* 3-Dehydro-L-gulonate => 3-Dehydro-L-gulonate 6-phosphate. 3-Dehydro-L-gulonate + ATP <=> 3-Dehydro-L-gulonate 6-phosphate + ADP (R07127, EC 2.7.1.53). Catalysed by L-xylulokinase: N559_4156.

Modules complete in this genome
* Ascorbate degradation, ascorbate => D-xylulose-5P (M00550)
* UDP-GlcA/GalA biosynthesis, UDP-Glc => UDP-GlcA => UDP-GalA (M00999)
